1196186.3 (emmamglass/PATHGENN): Galactose metabolism
Organism: Listeria monocytogenes serotype 1/2a str. 08-7669
10 reactions and 38 genes.
The model file names no subsystems; reactions are grouped by the subsystem or pathway that their identifiers have in BiGG, VMH, KEGG or MetaCyc, so a group may be only a fragment of its pathway.
The model names genes by KEGG entries, such as sff:FOB90_00990. These are probably homologs, not this organism's own genes.

1. Protein-N(pai)-phosphohistidine:sugar N(pai)-phosphotransferase (rxn15459_c), EC 2.7.1.69
   beta-Lactose + Protein N-pros-phosphohistidine <=> Lactose-6-phosphate + Protein histidine  (cytosol)
   Genes: sff:FOB90_00990 or ssb:SSUBM407_0887 or eft:M395_00605 or lct:BI355_1205 or seri:SERIO_v1c00550 or ser:SERP1791 or ssch:LH95_06740 or sri:SELR_04240 or liv:LIV_0816 or eat:EAT1b_1051 or lmoe:BN418_1054 or csb:CLSA_c41100 or sfq:C7J90_06165 or spat:A0O21_01305 or erm:EYR00_14535

2. Protein-N(pai)-phosphohistidine:sugar N(pai)-phosphotransferase (rxn06934_c), EC 2.7.1.69
   Dulcose + Protein N-pros-phosphohistidine <=> Galactitol 1-phosphate + Protein histidine  (cytosol)
   Genes: lmo:lmo0503 or lmn:LM5578_2298 or lmo:lmo2097 or lmo:lmo2667 or lmo:lmo2098 or lmn:LM5578_0195 or lmo:lmo2666 or lmo:lmo0507 or lmo:lmo0508

3. Protein-N(Pai)-Phosphohistidine:D-Galactosamine N(Pai)-Phosphotransferase (rxn11879_c), EC 2.7.1.69
   D-Chondrosamine + Protein N-pros-phosphohistidine <=> D-Galactosamine 6-phosphate + Protein histidine  (cytosol)
   Genes: ppe:PEPE_0171

4. Sucrose Alpha-Glucohydrolase (rxn33488_c), EC 3.2.1.10, 3.2.1.20, 3.2.1.26
   Sucrose + H2O <=> D-Fructose + ALPHA-D-GLUCOSE  (cytosol)
   Genes: cay:CEA_G2898 or lmn:LM5578_2835 or saca:FFV09_16835 or lmn:LM5578_0300 or fln:FLA_4894 or lmn:LM5578_2834 or hba:Hbal_2466

5. CTP:D-Tagatose 6-phosphate 1-phosphotransferase (rxn32803_c), EC 2.7.1.11
   D-Tagatose 6-phosphate + CTP <=> CDP + H+ + D-Tagatose 1,6-biphosphate  (cytosol)
   Genes: lmo:lmo1571

6. D-Tagatose 1,6-Bisphosphate D-Glyceraldehyde-3-Phosphate-Lyase (Glycerone-Phosphate-Forming) (rxn00787_c), EC 4.1.2.40
   D-Tagatose 1,6-biphosphate <=> Glyceraldehyde3-phosphate + Glycerone-phosphate  (cytosol)
   Genes: leo:AMK43_01060 or lmo:lmo0539

7. ITP:D-Tagatose 6-phosphate 1-phosphotransferase (rxn32571_c), EC 2.7.1.11
   ITP + D-Tagatose 6-phosphate <=> IDP + H+ + D-Tagatose 1,6-biphosphate  (cytosol)
   Genes: lmo:lmo1571

8. UTP:D-Tagatose 6-phosphate 1-phosphotransferase (rxn32492_c), EC 2.7.1.11
   UTP + D-Tagatose 6-phosphate <=> UDP + H+ + D-Tagatose 1,6-biphosphate  (cytosol)
   Genes: lmo:lmo1571

9. ATP:D-tagatose-6-phosphate 1-phosphotransferase (rxn33087_c), EC 2.7.1.11, 2.7.1.144, 2.7.1.56
   ATP + D-Tagatose 6-phosphate <=> ADP + H+ + D-Tagatose 1,6-biphosphate  (cytosol)
   Genes: lmo:lmo1571

10. 4-epimerase (rxn38829_c), EC 5.1.3.2
   UDP-glucose <=> UDP-galactose  (cytosol)
   Genes: mcl:MCCL_0656 or lmn:LM5578_2672 or caby:Cabys_1533